One subsystem of AGORA2 Paenibacillus sp HW567, a genome-scale metabolic model of Paenibacillus sp HW567, version 2.01: 32 reactions and 48 genes.
Reactions are grouped by the subsystem they have in other AGORA2 strains.

reaction | equation | compartment | EC | gene rule | PMID
6-phospho-beta-glucosidase | H2O + Salicin 6-phosphate => 2-(Hydroxymethyl)phenol + D-Glucose 6-phosphate | cytoplasm | 3.2.1.86 | B212_RS0117240 or B212_RS0115870 or B212_RS0126255 or B212_RS0117535 or B212_RS0117530 or B212_RS0118470 | -
alpha-D-Glucose 6-phosphate ketol-isomerase | D-Glucose 6-phosphate <=> beta-D-glucose 6-phosphate | cytoplasm | 5.3.1.9 | B212_RS0120490 | -
beta-D-Glucose 6-phosphate ketol-isomerase | beta-D-glucose 6-phosphate <=> D-Fructose 6-phosphate | cytoplasm | 5.3.1.9 | B212_RS0120490 | -
Phosphofructokinase | ATP + D-Fructose 6-phosphate => ADP + D-Fructose 1,6-bisphosphate + H+ | cytoplasm | 2.7.1.11 | B212_RS0115545 | -
Fructose-Bisphosphate Aldolase | D-Fructose 1,6-bisphosphate <=> Dihydroxyacetone phosphate + Glyceraldehyde 3-phosphate | cytoplasm | 4.1.2.13 | B212_RS0127035 or B212_RS0116250 | -
Triose-Phosphate Isomerase | Dihydroxyacetone phosphate <=> Glyceraldehyde 3-phosphate | cytoplasm | 5.3.1.1 | B212_RS0126740 | -
Glyceraldehyde-3-Phosphate Dehydrogenase | Glyceraldehyde 3-phosphate + NAD+ + phosphate <=> 3-Phospho-D-glyceroyl phosphate + H+ + NADH | cytoplasm | 1.2.1.12, 1.2.1.59 | B212_RS0111490 or B212_RS0126750 | -
Phosphoglycerate Kinase | 3-Phospho-D-glycerate + ATP <=> 3-Phospho-D-glyceroyl phosphate + ADP | cytoplasm | 2.7.2.3 | B212_RS0126745 | -
Fructose-Bisphosphatase | D-Fructose 1,6-bisphosphate + H2O => D-Fructose 6-phosphate + phosphate | cytoplasm | 3.1.3.11 | B212_RS0121390 | -
Glucose-6-Phosphate Isomerase | D-Glucose 6-phosphate <=> D-Fructose 6-phosphate | cytoplasm | 5.3.1.9 | B212_RS0120490 | -
phosphoglucomutase | beta D-Glucose 1-phosphate <=> beta-D-glucose 6-phosphate | cytoplasm | 5.4.2.2 | B212_RS0117385 | -
Salicin 6 phosphate glucohydrolase | H2O + Salicin 6-phosphate => 2-(Hydroxymethyl)phenol + beta-D-glucose 6-phosphate | cytoplasm | 3.2.1.86 | B212_RS0118470 or B212_RS0117530 or B212_RS0126255 or B212_RS0117535 or B212_RS0115870 or B212_RS0117240 | -
Arbutin 6-phosphate glucohydrolase | Arbutin 6-phosphate + H2O => D-Glucose 6-phosphate + Hydroquinone | cytoplasm | 3.2.1.86 | B212_RS0117240 or B212_RS0117535 or B212_RS0126255 or B212_RS0115870 or B212_RS0117530 or B212_RS0118470 | -
Arbutin 6-phosphate glucohydrolase | Arbutin 6-phosphate + H2O => beta-D-glucose 6-phosphate + Hydroquinone | cytoplasm | 3.2.1.86 | B212_RS0117530 or B212_RS0118470 or B212_RS0117240 or B212_RS0115870 or B212_RS0126255 or B212_RS0117535 | -
alcohol dehydrogenase (ethanol) | Ethanol + NAD+ <=> Acetaldehyde + H+ + NADH | cytoplasm | 1.1.1.1, 1.1.1.71 | B212_RS0110260 or B212_RS0119230 or B212_RS0106180 | -
Aldehyde Dehydrogenase (Acetaldehyde, NAD) | Acetaldehyde + H2O + NAD+ => Acetate + 2 H+ + NADH | cytoplasm | 1.2.1.3, 1.2.1.5 | B212_RS0128030 or B212_RS0121340 | -
Acetyl Coenzyme A Synthetase | Acetate + ATP + CoA => Acetyl-CoA + AMP + Diphosphate | cytoplasm | 6.2.1.1 | B212_RS0114150 | -
pyruvate dehydrogenase (dihydrolipoamide) reversible | S-Acetyldihydrolipoamide + CoA <=> Acetyl-CoA + dihydrolipoamide | cytoplasm | 2.3.1.12 | B212_RS0110735 | -
pyruvate dehydrogenase (dihydrolipoamide dehydrogenase) | dihydrolipoamide + NAD+ => H+ + lipoamide + NADH | cytoplasm | 1.8.1.4 | B212_RS0106555 or B212_RS0110740 | -
6-phospho-beta-glucosidase | 6-Phospho-beta-D-glucosyl-(1,4)-D-glucose + H2O => D-Glucose 6-phosphate + D-glucose | cytoplasm | 3.2.1.86 | B212_RS0117530 or B212_RS0118470 or B212_RS0117240 or B212_RS0126255 or B212_RS0117535 or B212_RS0115870 | -
Hexokinase (D-Glucose:ATP) | ATP + D-glucose => ADP + D-Glucose 6-phosphate + H+ | cytoplasm | 2.7.1.1, 2.7.1.2 | B212_RS0119040 or B212_RS0112825 or B212_RS0126815 or B212_RS0119270 | -
Enolase | D-Glycerate 2-phosphate <=> H2O + Phosphoenolpyruvate | cytoplasm | 4.2.1.11 | B212_RS0126730 | -
Pyruvate Kinase | ADP + H+ + Phosphoenolpyruvate => ATP + Pyruvate | cytoplasm | 2.7.1.40 | B212_RS31635 or B212_RS0116550 or B212_RS0116060 | -
L-Lactate Dehydrogenase | L-lactate + NAD+ <=> H+ + NADH + Pyruvate | cytoplasm | 1.1.1.27 | B212_RS0125075 or B212_RS0111110 | -
Pyruvate,phosphate dikinase. | ATP + phosphate + Pyruvate => AMP + H+ + Phosphoenolpyruvate + Diphosphate | cytoplasm | 2.7.9.1 | B212_RS0114745 | -
phosphoenolpyruvate synthase | ATP + H2O + Pyruvate => AMP + 2 H+ + Phosphoenolpyruvate + phosphate | cytoplasm | 2.7.9.2 | B212_RS0128545 or B212_RS0111715 | -
fructose-1-phosphate kinase | ATP + D-Fructose 1-phosphate => ADP + D-Fructose 1,6-bisphosphate + H+ | cytoplasm | 2.7.1.56 | unknown gene and (B212_RS0117715 or B212_RS0106015) | -
glucose-1-phosphate adenylyltransferase | ATP + D-Glucose 1-phosphate + H+ => ADP alpha-D-glucoside(2-) + Diphosphate | cytoplasm | 2.7.7.27 | B212_RS0124135 and (B212_RS0124140 or B212_RS0110850 or B212_RS0101370) | -
ATPD-glucose 6-phosphotransferase | ATP + beta D-glucose => ADP + beta-D-glucose 6-phosphate + H+ | cytoplasm | 2.7.1.1 | B212_RS0119270 or B212_RS0126815 or B212_RS0112825 or B212_RS0119040 | -
Phosphofructokinase | ATP + D-Tagatose 6-phosphate => ADP + H+ + D-Tagatose 1,6-biphosphate | cytoplasm | 2.7.1.11 | (unknown gene and (B212_RS0106015 or B212_RS0117715)) or B212_RS0115545 | -
Phosphoglycerate Mutase | D-Glycerate 2-phosphate <=> 3-Phospho-D-glycerate | cytoplasm | 5.4.2.1, 5.4.2.11, 5.4.2.12 | B212_RS0124845 or B212_RS0107790 or B212_RS0102530 or B212_RS0126735 | -
D-Glyceraldehyde:NAD+ Oxidoreductase Ec:1.2.1.3 | D-Glyceraldehyde + H2O + NAD+ <=> D-glycerate + 2 H+ + NADH | cytoplasm | 1.2.1.3 | B212_RS0128030 or B212_RS0121340 | -

Genes: B212_RS0117240, B212_RS0115870, B212_RS0126255, B212_RS0117535, B212_RS0117530, B212_RS0118470, B212_RS0114150, B212_RS0110260, B212_RS0119230, B212_RS0106180, B212_RS0128030, B212_RS0121340, B212_RS0126730, B212_RS0127035, B212_RS0116250, B212_RS0121390, B212_RS0117715, B212_RS0106015, B212_RS0120490, B212_RS0111490, B212_RS0126750, B212_RS0124135, B212_RS0124140, B212_RS0110850, B212_RS0101370, B212_RS0119040, B212_RS0112825, B212_RS0126815, B212_RS0119270, B212_RS0125075, B212_RS0111110, B212_RS0110735, B212_RS0106555, B212_RS0110740, B212_RS0115545, B212_RS0126745, B212_RS0124845, B212_RS0107790, B212_RS0102530, B212_RS0126735, B212_RS0117385, B212_RS0114745, B212_RS0128545, B212_RS0111715, B212_RS31635, B212_RS0116550, B212_RS0116060, B212_RS0126740

Subsystem: Glycolysis/gluconeogenesis